Organism: Mus musculus
Category: Metabolite Pathway / Metabolic

Summary
A triglyceride (TG, triacylglycerol, TAG, or triacylglyceride) is an ester derived from glycerol and three fatty acids. Triglycerides are the main constituents of body fat in humans and other animals, as well as vegetable fat. They are also present in the blood to enable the bidirectional transference of adipose fat and blood glucose from the liver, and are a major component of human skin oils. (Wikipedia) De novo biosynthesis of triglycerides is also known as the phosphatidic acid pathway, and it is mainly associated with the liver and adipose tissue. All membrane-localized enzymes are coloured dark green in the image. First, dihydroxyacetone phosphate (or glycerone phosphate) from glycolysis is used by the cytosolic enzyme glycerol-3-phosphate dehydrogenase [NAD(+)] to synthesize sn-glycerol 3-phosphate. Second, the mitochondrial outer membrane enzyme glycerol-3-phosphate acyltransferase esterifies an acyl-group to the sn-1 position of sn-glycerol 3-phosphate to form 1-acyl-sn-glycerol 3-phosphate (lysophosphatidic acid or LPA). The next three steps are localized to the endoplasmic reticulum membrane. The enzyme 1-acyl-sn-glycerol-3-phosphate acyltransferase converts LPA into phosphatidic acid (1,2-diacyl-sn-glycerol 3-phosphate) by esterifying an acyl-group to the sn-2 position of the glycerol backbone. Next, magnesium-dependent phosphatidate phosphatase catalyzes the conversion of phosphatidic acid into diacylglycerol. Last, the enzyme diacylglycerol O-acyltransferase synthesizes triacylglycerol from diacylglycerol and a fatty acyl-CoA.

Reactions among these elements
1. Dihydroxyacetone phosphate + NADH => Glycerol 3-phosphate + NAD; enzyme: Glycerol-3-phosphate dehydrogenase [NAD(+)], cytoplasmic (Gpd1)
2. Isotetracosanoyl-CoA + Glycerol 3-phosphate => Coenzyme A + LysoPA(i-24:0/0:0); enzyme: Glycerol-3-phosphate acyltransferase (Gpam)
3. LysoPA(i-24:0/0:0) + Pentadecanoyl-CoA => Coenzyme A + PA(i-24:0/15:0); enzyme: 1-Acyl-sn-glycerol-3-phosphate acyltransferase (Agpat2)
4. PA(i-24:0/15:0) + Water => DG(i-24:0/15:0/0:0) + Phosphate; enzyme: Phosphatidate phosphatase (Lpin1)
5. DG(i-24:0/15:0/0:0) + Isononadecanoyl-CoA => TG(i-24:0/15:0/i-19:0) + Coenzyme A; enzyme: Diacylglycerol O-acyltransferase

Proteins
Glycerol-3-phosphate dehydrogenase [NAD(+)], cytoplasmic (Gpd1, P13707)

Metabolites
Coenzyme A; DG(i-24:0/15:0/0:0); Dihydroxyacetone phosphate; Glycerol 3-phosphate; Hydrogen Ion; Isononadecanoyl-CoA; Isotetracosanoyl-CoA; LysoPA(i-24:0/0:0); NAD; NADH; PA(i-24:0/15:0); Pentadecanoyl-CoA; Phosphate; TG(i-24:0/15:0/i-19:0); Water

References
PMID 3027100, PMID 3755721, PMID 3015943, PMID 1721057, PMID 16682971, PMID 16141072, PMID 9299423, PMID 14656967, PMID 15367102, PMID 11792863, PMID 11138012, PMID 9789033

Pathway: De Novo Triacylglycerol Biosynthesis TG(i-24:0/15:0/i-19:0) (SMP0149507)